AGORA2 Klebsiella pneumoniae UHKPC27: Sphingolipid metabolism
Organism: Klebsiella pneumoniae UHKPC27
12 reactions and 14 genes.
Reactions are grouped by the subsystem they have in other AGORA2 strains.

- N-Acetyl-D-galactosaminyl-1,4-beta-N-acetylneuraminyl-2,3-alpha-D- galactosyl-1,4-beta-D-glucosylceramide + Water <=> N-acetylneuraminate + GA2 in the cytoplasm. N-Acetyl-D-galactosaminyl-(N-acetylneuraminyl)-D-galactosyl-D-glucosylceramide Hydrolase, encoded by WP_004151964.1 or WP_002912825.1 or HK58_RS16750 or HK58_RS02765 or HK58_RS00280.
- beta-D-Galactosyl-1,4-beta-D-glucosylceramide + N-acetylneuraminate <=> alpha-N-acetylneuraminosyl-(2->3)-beta-D-galactosyl-(1->4)-beta-D-glucosylceramide(1-) + Water in the cytoplasm. (N-Acetylneuraminyl)-D-galactosyl-D-glucosylceramide hydrolase, encoded by WP_004151964.1 or WP_002912825.1 or HK58_RS00280 or HK58_RS02765 or HK58_RS16750.
- beta-D-Galactosyl-1,4-beta-D-glucosylceramide + Water <=> D-Galactose + D-glucosyl-N-acylsphingosine in the cytoplasm. beta-D-Galactosyl-1,4-beta-D-glucosylceramide galactohydrolase, encoded by HK58_RS11980 or HK58_RS26285 or WP_002892001.1 or HK58_RS02495.
- beta-D-Galactosyl-1,4-beta-D-glucosylceramide + Water <=> beta D-Galactose + D-glucosyl-N-acylsphingosine in the cytoplasm. beta-D-Galactosyl-1,4-beta-D-glucosylceramide galactohydrolase, encoded by HK58_RS02495 or WP_002892001.1 or HK58_RS11980 or HK58_RS26285.
- ceramide 1-phosphate(2-) + Water => N-acylsphingosine + hydrogenphosphate in the cytoplasm. Phosphatidate Phosphatase (EC 3.1.3.4), encoded by WP_002911505.1.
- N-acylsphingosine + Phosphatidylcholine => diglyceride + sphingomyelin betaine in the cytoplasm. Sphingomyelin Synthase (Homo Sapiens), encoded by WP_002921035.1. MetaNetX MNXR104453.
- Water + sphingomyelin betaine => choline phosphate(1-) + N-acylsphingosine + proton in the cytoplasm. Sphingomyelin Phosphodiesterase (EC 3.1.4.12), encoded by WP_002886704.1 or HK58_RS09765.
- Phosphodimethylethanolamine + S-Adenosyl-L-methionine <=> S-Adenosyl-L-homocysteine + choline phosphate(1-) in the cytoplasm. S-Adenosyl-L-Methionine:Phosphodimethylethanolamine N-Methyltransferase (EC 2.1.1.103), encoded by WP_004150429.1. KEGG R06869; MetaNetX MNXR105386.
- N-methylethanolaminium phosphate(1-) + S-Adenosyl-L-methionine <=> Phosphodimethylethanolamine + S-Adenosyl-L-homocysteine + 2 proton in the cytoplasm. S-Adenosyl-L-Methionine:Methylethanolamine Phosphate N-Methyltransferase (EC 2.1.1.103), encoded by WP_004150429.1. KEGG R06868; MetaNetX MNXR105385.
- Water + sphingosine 1-phosphate(1-) => hydrogenphosphate + sphingosine(1+) in the cytoplasm. Phosphatidate Phosphatase (EC 3.1.3.4), encoded by WP_002911505.1.
- N-acetylneuraminosyl-D-galactosyl-N-acetyl-D-galactosaminyl-(N-acetylneuraminosyl)-D-galactosyl-D-glucosylceramide dianion + Water => N-acetylneuraminate + ganglioside GM1 in the cytoplasm. Sialidase, Cytosol (Neu2), encoded by HK58_RS00280 or HK58_RS02765 or HK58_RS16750 or WP_004151964.1 or WP_002912825.1.
- Water + (2S,3R)-2-azaniumyl-3-hydroxyoctadecyl phosphate => hydrogenphosphate + sphinganine(1+) in the cytoplasm. 3-Sn-Phosphatidate Phosphohydrolase Sphingolipid Metabolism (EC 3.1.3.4), encoded by WP_002911505.1.